Biosynthesis of antibiotics in Yarrowia lipolytica (part 2 of 3)
Subsystem of v4.1.2 (Halion1/dFBA-Y.lipo), a genome-scale metabolic model of Yarrowia lipolytica. It holds 279 reactions and 200 genes.

93. glucose-6-phosphate isomerase, EC 5.3.1.9
   D-glucose 6-phosphate <-> D-fructose 6-phosphate  (cytoplasm)
   Genes: YALI0F07711g
   Evidence: PMID 8435847
   KEGG R00771
   Note: Reaction included due to orthology and bidirectional BLAST with S. cerevisiae gene, added by getModelFromHomology

94. glutamine-fructose-6-phosphate transaminase, EC 2.6.1.16
   D-fructose 6-phosphate + L-glutamine -> alpha-D-glucosamine 6-phosphate + L-glutamate  (cytoplasm)
   Genes: YALI0B21428g
   Evidence: PMID 2656689
   KEGG R00768
   Note: Reaction included due to orthology and bidirectional BLAST with S. cerevisiae gene, added by getModelFromHomology

95. phosphoglucosamine mutase, EC 5.4.2.3
   alpha-D-glucosamine 1-phosphate <-> alpha-D-glucosamine 6-phosphate  (cytoplasm)
   Genes: YALI0E29579g
   Evidence: PMID 8174553
   KEGG R02060
   Note: Reaction included due to orthology and bidirectional BLAST with S. cerevisiae gene, added by getModelFromHomology

96. mannose-6-phosphate isomerase, EC 5.3.1.8
   D-mannose 6-phosphate <-> D-fructose 6-phosphate  (cytoplasm)
   Genes: YALI0B18348g
   KEGG R00772
   Note: Reaction included due to orthology and bidirectional BLAST with S. cerevisiae gene, added by getModelFromHomology

97. phosphofructokinase, EC 2.7.1.11
   ATP + D-fructose 6-phosphate -> ADP + D-fructose 1,6-bisphosphate + H+  (cytoplasm)
   Genes: YALI0D16357g and YALI0D16357g
   Evidence: PMID 3007939
   KEGG R00756
   Note: Reaction included due to bidirectional BLAST with S. cerevisiae gene, added by getModelFromHomology

98. fructose-bisphosphatase, EC 3.1.3.11
   D-fructose 1,6-bisphosphate + H2O -> D-fructose 6-phosphate + phosphate  (cytoplasm)
   Genes: YALI0A15972g
   KEGG R00762
   Note: Reaction included due to orthology and bidirectional BLAST with S. cerevisiae gene, added by getModelFromHomology

99. glyceraldehyde-3-phosphate dehydrogenase, EC 1.2.1.12
   glyceraldehyde 3-phosphate + NAD + phosphate <-> 1,3-bisphospho-D-glycerate + H+ + NADH  (cytoplasm)
   Genes: YALI0C06369g
   Evidence: PMID 3905788
   Note: Reaction included due to orthology and bidirectional BLAST with S. cerevisiae gene, added by getModelFromHomology

100. diphosphoglyceromutase, EC 5.4.2.11
   1,3-bisphospho-D-glycerate <-> 2,3-bisphospho-D-glyceric acid + H+  (cytoplasm)
   Genes: YALI0B02728g
   Evidence: PMID 6313356
   KEGG R01662
   Note: Reaction included due to orthology and bidirectional BLAST with S. cerevisiae gene, added by getModelFromHomology

101. phosphoglycerate kinase, EC 2.7.2.3
   1,3-bisphospho-D-glycerate + ADP <-> 3-phosphoglycerate + ATP  (cytoplasm)
   Genes: YALI0D12400g
   Evidence: PMID 6347186
   KEGG R01512
   Note: Reaction included due to bidirectional BLAST with S. cerevisiae gene, added by getModelFromHomology

102. phosphoglycerate dehydrogenase, EC 1.1.1.399, 1.1.1.95
   3-phosphoglycerate + NAD -> 3-phospho-hydroxypyruvate + H+ + NADH  (cytoplasm)
   Genes: YALI0F09966g
   Evidence: PMID 12525494
   KEGG R01513
   Note: Reaction included due to orthology and bidirectional BLAST with S. cerevisiae gene, added by getModelFromHomology

103. phosphoglycerate mutase, EC 5.4.2.11
   3-phosphoglycerate <-> 2-phospho-D-glyceric acid  (cytoplasm)
   Genes: YALI0B02728g
   Evidence: PMID 3033435
   KEGG R01518
   Note: Reaction included due to orthology and bidirectional BLAST with S. cerevisiae gene, added by getModelFromHomology

104. enolase, EC 4.2.1.11
   2-phospho-D-glyceric acid <-> H2O + phosphoenolpyruvate  (cytoplasm)
   Genes: YALI0F16819g
   Evidence: PMID 7520111
   KEGG R00658
   Note: Reaction included due to orthology and bidirectional BLAST with S. cerevisiae gene, added by getModelFromHomology

105. pyruvate kinase, EC 2.7.1.40
   ADP + H+ + phosphoenolpyruvate -> ATP + pyruvate  (cytoplasm)
   Genes: YALI0F09185g
   Evidence: PMID 6185493
   KEGG R00200
   Note: Reaction included due to orthology and bidirectional BLAST with S. cerevisiae gene, added by getModelFromHomology

106. transketolase 1, EC 2.2.1.1
   D-xylulose 5-phosphate + ribose-5-phosphate <-> glyceraldehyde 3-phosphate + sedoheptulose 7-phosphate  (cytoplasm)
   Genes: YALI0E06479g
   Evidence: PMID 8268320
   Note: Reaction included due to orthology and bidirectional BLAST with S. cerevisiae gene, added by getModelFromHomology

107. triose-phosphate isomerase, EC 5.3.1.1
   dihydroxyacetone phosphate <-> glyceraldehyde 3-phosphate  (cytoplasm)
   Genes: YALI0F05214g
   Evidence: PMID 6759603
   Note: Reaction included due to orthology and bidirectional BLAST with S. cerevisiae gene, added by getModelFromHomology

108. phosphofructokinase (s7p), EC 2.7.1.11
   ATP + sedoheptulose 7-phosphate -> ADP + H+ + sedoheptulose 1,7-bisphosphate  (cytoplasm)
   Genes: YALI0D16357g and YALI0D16357g
   KEGG R01843
   Note: Reaction included due to bidirectional BLAST with S. cerevisiae gene, added by getModelFromHomology

109. sedoheptulose bisphosphatase, EC 3.1.3.37
   sedoheptulose 1,7-bisphosphate -> phosphate + sedoheptulose 7-phosphate  (cytoplasm)
   Genes: YALI0D09229g
   Evidence: PMID 21663798, 22672422
   KEGG R01845
   Note: Reaction included due to orthology and bidirectional BLAST with S. cerevisiae gene, added by getModelFromHomology

110. phosphoribosylpyrophosphate amidotransferase, EC 2.4.2.14
   H2O + L-glutamine + PRPP -> 5-phosphoribosylamine + diphosphate + L-glutamate  (cytoplasm)
   Genes: YALI0B15304g
   KEGG R01072
   Note: Reaction included due to orthology and bidirectional BLAST with S. cerevisiae gene, added by getModelFromHomology

111. ribulose 5-phosphate 3-epimerase, EC 5.1.3.1
   D-ribulose 5-phosphate <-> D-xylulose 5-phosphate  (cytoplasm)
   Genes: YALI0C11880g
   Evidence: PMID 9032985
   KEGG R01529
   Note: Reaction included due to orthology and bidirectional BLAST with S. cerevisiae gene, added by getModelFromHomology

112. S-adenosyl-methionine delta-24-sterol-c-methyltransferase, EC 2.1.1.41
   S-adenosyl-L-methionine + zymosterol -> fecosterol + H+ + S-adenosyl-L-homocysteine  (cytoplasm)
   Genes: YALI0F08701g
   KEGG R04427
   Note: Reaction included due to orthology and bidirectional BLAST with S. cerevisiae gene, added by getModelFromHomology

113. C-8 sterol isomerase, EC 5.-.-.-
   fecosterol -> episterol  (cytoplasm)
   Genes: YALI0B17204g or YALI0E32065g
   KEGG R07497
   Note: Reaction included due to orthology and bidirectional BLAST with S. cerevisiae gene, added by getModelFromHomology

114. C-5 sterol desaturase, EC 1.14.19.20
   episterol + H+ + NADPH + oxygen -> ergosta-5,7,24(28)-trien-3beta-ol + 2 H2O + NADP(+)  (cytoplasm)
   Genes: YALI0D20878g
   Note: Reaction included due to orthology and bidirectional BLAST with S. cerevisiae gene, added by getModelFromHomology

115. C-22 sterol desaturase (NADP), EC 1.14.19.41
   ergosta-5,7,24(28)-trien-3beta-ol + H+ + NADPH + oxygen -> ergosta-5,7,22,24(28)-tetraen-3beta-ol + 2 H2O + NADP(+)  (cytoplasm)
   Genes: YALI0A18062g
   Note: Reaction included due to orthology and bidirectional BLAST with S. cerevisiae gene, added by getModelFromHomology

116. isopentenyl-diphosphate D-isomerase, EC 5.3.3.2
   isopentenyl diphosphate <-> prenyl diphosphate  (cytoplasm)
   Genes: YALI0F04015g
   KEGG R01123
   Note: Reaction included due to orthology and bidirectional BLAST with S. cerevisiae gene, added by getModelFromHomology

117. mevalonate kinase (ctp), EC 2.7.1.36
   (R)-mevalonate + CTP -> (R)-5-phosphomevalonic acid + CDP + H+  (cytoplasm)
   Genes: YALI0B16038g
   Note: Reaction included due to orthology with S. cerevisiae gene, added by getModelFromHomology

118. nucleoside diphosphate kinase, EC 2.7.4.6
   ATP + CDP -> ADP + CTP  (cytoplasm)
   Genes: YALI0F09229g
   KEGG R00570
   Note: Reaction included due to orthology with S. cerevisiae gene, added by getModelFromHomology

119. mevalonate kinase (gtp), EC 2.7.1.36
   (R)-mevalonate + GTP -> (R)-5-phosphomevalonic acid + GDP + H+  (cytoplasm)
   Genes: YALI0B16038g
   Note: Reaction included due to orthology with S. cerevisiae gene, added by getModelFromHomology

120. mevalonate kinase (UTP), EC 2.7.1.36
   (R)-mevalonate + UTP -> (R)-5-phosphomevalonic acid + H+ + UDP  (cytoplasm)
   Genes: YALI0B16038g
   Note: Reaction included due to orthology with S. cerevisiae gene, added by getModelFromHomology

121. homoserine O-trans-acetylase, EC 2.3.1.31
   acetyl-CoA + L-homoserine -> coenzyme A + O-acetyl-L-homoserine  (cytoplasm)
   Genes: YALI0E00836g
   Evidence: PMID 16232856
   KEGG R01776
   Note: Reaction included due to orthology and bidirectional BLAST with S. cerevisiae gene, added by getModelFromHomology

122. O-acetylhomoserine (thiol)-lyase, EC 2.5.1.47, 2.5.1.49
   methanethiol + O-acetyl-L-homoserine -> acetate + H+ + L-methionine  (cytoplasm)
   Genes: YALI0D25168g
   Evidence: PMID 15042590
   KEGG R00651
   Note: Reaction included due to orthology and bidirectional BLAST with S. cerevisiae gene, added by getModelFromHomology

123. O-acetylhomoserine (thiol)-lyase, EC 2.5.1.47, 2.5.1.49
   hydrogen sulfide + O-acetyl-L-homoserine -> acetate + H+ + L-homocysteine  (cytoplasm)
   Genes: YALI0D25168g
   Evidence: PMID 15042590
   KEGG R01287
   Note: Reaction included due to orthology and bidirectional BLAST with S. cerevisiae gene, added by getModelFromHomology

124. malate dehydrogenase, cytoplasmic, EC 1.1.1.37
   (S)-malate + NAD <-> H+ + NADH + oxaloacetate  (cytoplasm)
   Genes: YALI0E14190g
   Evidence: PMID 11914276
   KEGG R00342
   Note: Reaction included due to bidirectional BLAST with S. cerevisiae gene, added by getModelFromHomology

125. phosphoenolpyruvate carboxykinase, EC 4.1.1.49
   ATP + oxaloacetate -> ADP + carbon dioxide + phosphoenolpyruvate  (cytoplasm)
   Genes: YALI0C16995g
   KEGG R00341
   Note: Reaction included due to orthology and bidirectional BLAST with S. cerevisiae gene, added by getModelFromHomology

126. L-aminoadipate-semialdehyde dehydrogenase (NADPH), EC 1.2.1.31, 1.2.1.95, 2.7.8.7
   ATP + H+ + L-2-aminoadipate + NADPH -> AMP + diphosphate + L-allysine + NADP(+)  (cytoplasm)
   Genes: YALI0E06457g and YALI0E09306g
   Evidence: PMID 3928261
   Note: Reaction included due to orthology with S. cerevisiae gene, added by getModelFromHomology

127. 2-oxo-4-methyl-3-carboxypentanoate decarboxylation, EC 2.6.1.42
   (2S)-2-isopropyl-3-oxosuccinate + H+ -> 4-methyl-2-oxopentanoate + carbon dioxide  (mitochondrion)
   Genes: YALI0D01265g
   KEGG R01652
   Note: Reaction included due to orthology and bidirectional BLAST with S. cerevisiae gene, added by getModelFromHomology

128. leucine transaminase, EC 2.6.1.42
   2-oxoglutarate + L-leucine <-> 4-methyl-2-oxopentanoate + L-glutamate  (mitochondrion)
   Genes: YALI0D01265g
   Evidence: PMID 8798704
   KEGG R01090
   Note: Reaction included due to orthology and bidirectional BLAST with S. cerevisiae gene, added by getModelFromHomology

129. acteylornithine transaminase, EC 2.6.1.11
   2-acetamido-5-oxopentanoate + L-glutamate -> 2-oxoglutarate + N(2)-acetyl-L-ornithine  (mitochondrion)
   Genes: YALI0D22847g
   KEGG R02283
   Note: Reaction included due to orthology and bidirectional BLAST with S. cerevisiae gene, added by getModelFromHomology

130. isoleucine transaminase, EC 2.6.1.42
   2-oxoglutarate + L-isoleucine <-> (S)-3-methyl-2-oxopentanoate + L-glutamate  (mitochondrion)
   Genes: YALI0D01265g
   Evidence: PMID 8798704
   KEGG R02199
   Note: Reaction included due to orthology and bidirectional BLAST with S. cerevisiae gene, added by getModelFromHomology

131. aspartate transaminase, EC 2.6.1.1
   L-glutamate + oxaloacetate -> 2-oxoglutarate + L-aspartate  (mitochondrion)
   Genes: YALI0B02178g or YALI0F29337g
   Evidence: PMID 1482685
   KEGG R00355
   Note: Reaction included due to orthology with S. cerevisiae gene

132. L-erythro-4-hydroxyglutamate:2-oxoglutarate aminotransferase, EC 2.6.1.1
   2-oxoglutarate + erythro-4-hydroxy-L-glutamic acid -> L-glutamate + 4-hydroxy-2-oxoglutarate  (mitochondrion)
   Genes: YALI0B02178g or YALI0F29337g
   Note: Reaction included due to orthology with S. cerevisiae gene

133. N-acteylglutamate synthase, EC 2.3.1.1, 2.3.1.35
   acetyl-CoA + L-glutamate -> coenzyme A + H+ + N-acetyl-L-glutamate  (mitochondrion)
   Genes: YALI0E13057g
   KEGG R00259
   Note: Reaction included due to bidirectional BLAST with S. cerevisiae gene, added by getModelFromHomology

134. acetylglutamate kinase, EC 1.2.1.38, 2.7.2.8
   ATP + N-acetyl-L-glutamate -> ADP + N-acetyl-L-gamma-glutamyl phosphate  (mitochondrion)
   Genes: YALI0B17666g
   KEGG R02649
   Note: Reaction included due to orthology and bidirectional BLAST with S. cerevisiae gene, added by getModelFromHomology

135. N-acetyl-g-glutamyl-phosphate reductase, EC 1.2.1.38, 2.7.2.8
   H+ + N-acetyl-L-gamma-glutamyl phosphate + NADPH -> 2-acetamido-5-oxopentanoate + NADP(+) + phosphate  (mitochondrion)
   Genes: YALI0B17666g
   KEGG R03443
   Note: Reaction included due to orthology and bidirectional BLAST with S. cerevisiae gene, added by getModelFromHomology

136. aldehyde dehydrogenase (acetylaldehyde, NADP), EC 1.2.1.5
   acetaldehyde + H2O + NADP(+) -> acetate + 2 H+ + NADPH  (mitochondrion)
   Genes: YALI0C03025g or YALI0D07942g or YALI0E00264g or YALI0F04444g
   Evidence: PMID 15256563
   KEGG R00711
   Note: Reaction included due to orthology with S. cerevisiae gene, added by getModelFromHomology

137. acetyl-CoA synthetase, EC 6.2.1.1
   acetate + ATP + coenzyme A -> acetyl-CoA + AMP + diphosphate  (mitochondrion)
   Genes: YALI0F05962g
   KEGG R00235
   Note: Reaction included due to bidirectional BLAST with S. cerevisiae gene, added by getModelFromHomology

138. acetyl-CoA C-acetyltransferase, EC 2.3.1.9
   2 acetyl-CoA -> acetoacetyl-CoA + coenzyme A  (mitochondrion)
   Genes: YALI0B08536g or YALI0E11099g

139. hydroxymethylglutaryl CoA synthase, EC 2.3.3.10
   acetoacetyl-CoA + acetyl-CoA + H2O -> 3-hydroxy-3-methylglutaryl-CoA + coenzyme A + H+  (mitochondrion)
   Genes: YALI0F30481g
   KEGG R01978
   Note: Reaction included due to orthology and bidirectional BLAST with S. cerevisiae gene, added by getModelFromHomology

140. citrate synthase, EC 2.3.3.1
   acetyl-CoA + H2O + oxaloacetate -> citrate + coenzyme A + H+  (mitochondrion)
   Genes: YALI0E00638g or YALI0E02684g
   Evidence: PMID 9140965
   Note: Reaction included due to orthology and bidirectional BLAST with S. cerevisiae gene, added by getModelFromHomology

141. citrate to cis-aconitate(3-), EC 4.2.1.3
   citrate <-> cis-aconitate + H2O  (mitochondrion)
   Genes: YALI0D09361g or YALI0E14949g
   Evidence: PMID 21623372
   KEGG R01325

142. cis-aconitate(3-) to isocitrate, EC 4.2.1.3
   cis-aconitate + H2O <-> isocitrate  (mitochondrion)
   Genes: YALI0D09361g or YALI0E14949g
   Evidence: PMID 21623372
   KEGG R01900

143. isocitrate dehydrogenase (NAD+), EC 1.1.1.41
   isocitrate + NAD -> 2-oxoglutarate + carbon dioxide + NADH  (mitochondrion)
   Genes: YALI0D06303g or (YALI0E05137g and YALI0D06303g) or YALI0E05137g
   Evidence: PMID 1644826
   KEGG R00709

144. oxoglutarate dehydrogenase (lipoamide), EC 1.2.4.2, 1.8.1.4, 2.3.1.61
   2-oxoglutarate + H+ + lipoamide -> carbon dioxide + S(8)-succinyldihydrolipoamide  (mitochondrion)
   Genes: YALI0E16929g and YALI0D20768g and YALI0E33517g
   Evidence: PMID 10224250
   Note: Reaction included due to bidirectional BLAST with S. cerevisiae gene, added by getModelFromHomology

145. oxoglutarate dehydrogenase (dihydrolipoamide S-succinyltransferase), EC 1.2.4.2, 1.8.1.4, 2.3.1.61
   coenzyme A + S(8)-succinyldihydrolipoamide -> dihydrolipoamide + succinyl-CoA  (mitochondrion)
   Genes: YALI0E16929g and YALI0D20768g and YALI0E33517g
   Evidence: PMID 2178788
   Note: Reaction included due to bidirectional BLAST with S. cerevisiae gene, added by getModelFromHomology

146. glycine-cleavage complex (lipoamide), EC 1.2.4.2, 1.4.4.2, 1.8.1.4, 2.1.2.10, 2.3.1.61
   dihydrolipoamide + NAD -> H+ + lipoamide + NADH  (mitochondrion)
   Genes: YALI0E00242g and YALI0F02849g and YALI0D20768g and YALI0A09856g
   KEGG R01698
   Note: Reaction included due to orthology and bidirectional BLAST with S. cerevisiae gene, added by getModelFromHomology, manual curated grRules

147. glycine-cleavage complex (lipoamide), EC 1.4.4.2, 1.8.1.4, 2.1.2.10
   H+ + L-glycine + lipoamide -> carbon dioxide + S(8)-aminomethyldihydrolipoamide  (mitochondrion)
   Genes: YALI0E00242g and YALI0F02849g and YALI0D20768g and YALI0A09856g
   Note: Reaction included due to orthology and bidirectional BLAST with S. cerevisiae gene, added by getModelFromHomology, manual curated grRules

148. glycine-cleavage system (lipoamide), EC 1.4.4.2, 1.8.1.4, 2.1.2.10
   S(8)-aminomethyldihydrolipoamide + THF -> 5,10-methylenetetrahydrofolate + ammonium + dihydrolipoamide  (mitochondrion)
   Genes: YALI0E00242g and YALI0F02849g and YALI0D20768g and YALI0A09856g
   Note: Reaction included due to orthology and bidirectional BLAST with S. cerevisiae gene, added by getModelFromHomology, manual curated grRules

149. glycine hydroxymethyltransferase, EC 2.1.2.1
   L-serine + THF <-> 5,10-methylenetetrahydrofolate + H2O + L-glycine  (mitochondrion)
   Genes: YALI0D22484g or YALI0E16346g
   Evidence: PMID 22672422, 8852837
   KEGG R00945

150. glycine cleavage system, EC 1.4.4.2, 1.8.1.4, 2.1.2.10
   L-glycine + NAD + THF -> 5,10-methylenetetrahydrofolate + ammonium + carbon dioxide + NADH  (mitochondrion)
   Genes: YALI0E00242g and YALI0F02849g and YALI0D20768g and YALI0A09856g
   Note: Reaction included due to orthology and bidirectional BLAST with S. cerevisiae gene, added by getModelFromHomology, manual curated grRules

151. glycine-cleavage complex (lipoylprotein), EC 1.4.4.2, 1.8.1.4, 2.1.2.10
   H+ + L-glycine + lipoylprotein -> carbon dioxide + S(8)-aminomethyldihydrolipoylprotein  (mitochondrion)
   Genes: YALI0E00242g and YALI0F02849g and YALI0D20768g and YALI0A09856g
   KEGG R03425
   Note: Reaction included due to orthology and bidirectional BLAST with S. cerevisiae gene, added by getModelFromHomology, manual curated grRules

152. glycine-cleavage complex (lipoylprotein), EC 1.4.4.2, 1.8.1.4, 2.1.2.10
   S(8)-aminomethyldihydrolipoylprotein + THF -> 5,10-methylenetetrahydrofolate + ammonium + dihydrolipoylprotein  (mitochondrion)
   Genes: YALI0E00242g and YALI0F02849g and YALI0D20768g and YALI0A09856g
   Note: Reaction included due to orthology and bidirectional BLAST with S. cerevisiae gene, added by getModelFromHomology, manual curated grRules

153. glycine-cleavage complex (lipoylprotein), EC 1.4.4.2, 1.8.1.4, 2.1.2.10
   dihydrolipoylprotein + NAD -> H+ + lipoylprotein + NADH  (mitochondrion)
   Genes: YALI0E00242g and YALI0F02849g and YALI0D20768g and YALI0A09856g
   KEGG R03815
   Note: Reaction included due to orthology and bidirectional BLAST with S. cerevisiae gene, added by getModelFromHomology, manual curated grRules

154. succinate-CoA ligase (ADP-forming), EC 6.2.1.5
   ADP + phosphate + succinyl-CoA -> ATP + coenzyme A + succinate  (mitochondrion)
   Genes: YALI0D04741g and YALI0E24013g
   Evidence: PMID 9874242
   KEGG R00405
   Note: Reaction included due to orthology and bidirectional BLAST with S. cerevisiae gene, added by getModelFromHomology

155. succinate dehydrogenase (ubiquinone-6), EC 1.3.5.1
   succinate + ubiquinone-6 <-> fumarate + ubiquinol-6  (mitochondrion)
   Genes: YALI0A14784g and YALI0D11374g and YALI0E29667g and YALI0D23397g
   Evidence: PMID 9929002
   Note: Reaction included due to orthology and bidirectional BLAST with S. cerevisiae gene, added by getModelFromHomology, manual curated grRules

156. fumarase, EC 4.2.1.2
   fumarate + H2O <-> (S)-malate  (mitochondrion)
   Genes: YALI0C06776g
   Evidence: PMID 9627400
   KEGG R01082
   Note: Reaction included due to orthology and bidirectional BLAST with S. cerevisiae gene, added by getModelFromHomology

157. malate dehydrogenase, EC 1.1.1.37
   (S)-malate + NAD <-> H+ + NADH + oxaloacetate  (mitochondrion)
   Genes: YALI0D16753g or YALI0E14190g
   Evidence: PMID 9175438
   KEGG R00342

158. 2-methylcitrate synthase, EC 2.3.3.1
   H2O + oxaloacetate + propionyl-CoA -> 2-methylcitrate + coenzyme A + H+  (mitochondrion)
   Genes: YALI0E00638g or YALI0E02684g
   Evidence: PMID 16332871
   KEGG R00931

159. valine transaminase, mitochondiral, EC 2.6.1.42
   2-oxoglutarate + L-valine <-> 3-methyl-2-oxobutanoate + L-glutamate  (mitochondrion)
   Genes: YALI0D01265g
   Evidence: PMID 9748245
   KEGG R01214
   Note: Reaction included due to orthology and bidirectional BLAST with S. cerevisiae gene, added by getModelFromHomology

160. ornithine transacetylase, EC 2.3.1.1, 2.3.1.35
   L-glutamate + N(2)-acetyl-L-ornithine -> N-acetyl-L-glutamate + ornithine  (mitochondrion)
   Genes: YALI0E13057g
   Note: Reaction included due to bidirectional BLAST with S. cerevisiae gene, added by getModelFromHomology

161. homocitrate synthase, EC 2.3.3.14
   2-oxoglutarate + acetyl-CoA + H2O -> coenzyme A + H+ + homocitrate  (mitochondrion)
   Genes: YALI0F31075g
   Note: Reaction included due to orthology and bidirectional BLAST with S. cerevisiae gene, added by getModelFromHomology

162. 2-methylcitrate dehydratase, EC 4.2.1.36
   homocitrate <-> but-1-ene-1,2,4-tricarboxylic acid + H2O  (mitochondrion)
   Genes: YALI0E02728g
   Evidence: PMID 5908136
   KEGG R03444
   Note: Reaction included due to orthology and bidirectional BLAST with S. cerevisiae gene, added by getModelFromHomology

163. homoacontinate hydratase, EC 4.2.1.36
   but-1-ene-1,2,4-tricarboxylic acid + H2O <-> homoisocitrate  (mitochondrion)
   Genes: YALI0E02728g
   Evidence: PMID 2507177
   KEGG R04371
   Note: Reaction included due to orthology and bidirectional BLAST with S. cerevisiae gene, added by getModelFromHomology

164. homoisocitrate dehydrogenase, EC 1.1.1.87
   homoisocitrate + NAD -> 2-oxoadipic acid + carbon dioxide + H+ + NADH  (mitochondrion)
   Genes: YALI0D10593g
   Evidence: PMID 10714900
   Note: Reaction included due to orthology and bidirectional BLAST with S. cerevisiae gene, added by getModelFromHomology

165. isocitrate dehydrogenase, EC 1.1.1.42
   isocitrate + NADP(+) -> 2-oxoglutarate + carbon dioxide + NADPH  (mitochondrion)
   Genes: YALI0F04095g
   Evidence: PMID 1989987, 8099357
   KEGG R00267
   Note: Reaction included due to bidirectional BLAST with S. cerevisiae gene, added by getModelFromHomology

166. aldehyde dehydrogenase (indole-3-acetaldehyde, NADP), EC 1.2.1.5
   H2O + indol-3-ylacetaldehyde + NADP(+) -> 2 H+ + indole-3-acetate + NADPH  (mitochondrion)
   Genes: YALI0C03025g or YALI0D07942g or YALI0E00264g or YALI0F04444g
   Evidence: PMID 9675847
   Note: Reaction included due to orthology with S. cerevisiae gene, added by getModelFromHomology

167. 3',5'-bisphosphate nucleotidase, EC 3.1.3.7
   adenosine 3',5'-bismonophosphate + H2O -> AMP + phosphate  (cytoplasm)
   Genes: YALI0F27665g
   Evidence: PMID 7809627
   KEGG R00188
   Note: Reaction included due to orthology and bidirectional BLAST with S. cerevisiae gene, added by getModelFromHomology

168. acetolactate synthase, EC 2.2.1.6
   H+ + 2 pyruvate -> 2-acetyllactic acid + carbon dioxide  (mitochondrion)
   Genes: YALI0C00253g or (YALI0C09636g and YALI0C00253g)
   Evidence: PMID 8972574
   KEGG R00006
   Note: Reaction included due to orthology and bidirectional BLAST with S. cerevisiae gene, added by getModelFromHomology, manual curated grRules

169. acetohydroxy acid isomeroreductase, EC 1.1.1.86
   2-acetyllactic acid + H+ + NADPH -> (R)-2,3-dihydroxy-3-methylbutanoate + NADP(+)  (mitochondrion)
   Genes: YALI0D03135g
   Evidence: PMID 8972574
   Note: Reaction included due to orthology and bidirectional BLAST with S. cerevisiae gene, added by getModelFromHomology

170. dihydroxy-acid dehydratase (2,3-dihydroxy-3-methylbutanoate), EC 4.2.1.9
   (R)-2,3-dihydroxy-3-methylbutanoate -> 3-methyl-2-oxobutanoate + H2O  (mitochondrion)
   Genes: YALI0C23408g
   Evidence: PMID 14576278
   KEGG R04441
   Note: Reaction included due to orthology and bidirectional BLAST with S. cerevisiae gene, added by getModelFromHomology

171. acetyl-CoA C-acyltransferase (palmitoyl-CoA), EC 2.3.1.16
   3-oxooctadecanoyl-CoA + coenzyme A -> acetyl-CoA + palmitoyl-CoA  (peroxisome)
   Genes: YALI0E18568g
   Note: Reaction included due to orthology and bidirectional BLAST with S. cerevisiae gene, added by getModelFromHomology

172. citrate synthase, peroxisomal, EC 2.3.3.16
   acetyl-CoA + H2O + oxaloacetate -> coenzyme A + H+ + citrate  (peroxisome)
   Genes: YALI0E00638g or YALI0E02684g
   Evidence: PMID 10587442
   Note: Reaction included due to bidirectional BLAST with S. cerevisiae gene, added by getModelFromHomology

173. acetyl-CoA C-acyltransferase (tetracosanoyl-CoA), EC 2.3.1.16
   3-oxohexacosanoyl-CoA + coenzyme A -> acetyl-CoA + tetracosanoyl-CoA  (peroxisome)
   Genes: YALI0E18568g
   Note: Reaction included due to orthology and bidirectional BLAST with S. cerevisiae gene, added by getModelFromHomology

174. acetyl-CoA C-acyltransferase (myristoyl-CoA), EC 2.3.1.16
   3-oxopalmitoyl-CoA + coenzyme A -> acetyl-CoA + myristoyl-CoA  (peroxisome)
   Genes: YALI0E18568g
   KEGG R03991
   Note: Reaction included due to orthology and bidirectional BLAST with S. cerevisiae gene, added by getModelFromHomology

175. acetyl-CoA C-acyltransferase (lauroyl-CoA), EC 2.3.1.16
   3-oxotetradecanoyl-CoA + coenzyme A -> acetyl-CoA + lauroyl-CoA  (peroxisome)
   Genes: YALI0E18568g
   KEGG R03858
   Note: Reaction included due to orthology and bidirectional BLAST with S. cerevisiae gene, added by getModelFromHomology

176. acetyl-CoA C-acyltransferase (octanoyl-CoA), EC 2.3.1.16
   3-oxodecanoyl-CoA + coenzyme A -> acetyl-CoA + octanoyl-CoA  (peroxisome)
   Genes: YALI0E18568g
   KEGG R03778
   Note: Reaction included due to orthology and bidirectional BLAST with S. cerevisiae gene, added by getModelFromHomology

177. acetyl-CoA C-acyltransferase (decanoyl-CoA), EC 2.3.1.16
   3-oxolauroyl-CoA + coenzyme A -> acetyl-CoA + decanoyl-CoA  (peroxisome)
   Genes: YALI0E18568g
   KEGG R04742
   Note: Reaction included due to orthology and bidirectional BLAST with S. cerevisiae gene, added by getModelFromHomology

178. acetyl-CoA synthetase nuclear, EC 6.2.1.1
   ATP + coenzyme A + acetate -> acetyl-CoA + AMP + diphosphate  (nucleus)
   Genes: YALI0F05962g
   Evidence: PMID 16857587
   KEGG R00235
   Note: Reaction included due to bidirectional BLAST with S. cerevisiae gene, added by getModelFromHomology

179. homocitrate synthase, EC 2.3.3.14
   2-oxoglutarate + acetyl-CoA + H2O -> coenzyme A + H+ + homocitrate  (nucleus)
   Genes: YALI0F31075g
   KEGG R00271
   Note: Reaction included due to orthology and bidirectional BLAST with S. cerevisiae gene, added by getModelFromHomology

180. adenosine monophosphate deaminase, EC 3.5.4.6
   AMP + H+ + H2O -> ammonium + IMP  (cytoplasm)
   Genes: YALI0E11495g
   Note: Reaction included due to orthology and bidirectional BLAST with S. cerevisiae gene, added by getModelFromHomology

181. adenylate kinase, EC 2.7.4.3
   AMP + ATP -> 2 ADP  (cytoplasm)
   Genes: YALI0B00704g
   KEGG R00127
   Note: Reaction included due to bidirectional BLAST with S. cerevisiae gene, added by getModelFromHomology

182. adenylate kinase, EC 2.7.4.10
   AMP + ATP -> 2 ADP  (mitochondrion)
   Genes: YALI0F26521g
   KEGG R00127
   Note: Reaction included due to orthology and bidirectional BLAST with S. cerevisiae gene, added by getModelFromHomology

183. adenylate kinase (GTP), EC 2.7.4.10
   AMP + GTP <-> ADP + GDP  (mitochondrion)
   Genes: YALI0F26521g
   Note: Reaction included due to orthology and bidirectional BLAST with S. cerevisiae gene, added by getModelFromHomology

184. adenylosuccinate lyase, EC 4.3.2.2
   adenylo-succinate <-> AMP + fumarate  (cytoplasm)
   Genes: YALI0B17402g
   KEGG R01083
   Note: Reaction included due to orthology and bidirectional BLAST with S. cerevisiae gene, added by getModelFromHomology

185. argininosuccinate lyase, EC 4.3.2.1
   (N(omega)-L-arginino)succinic acid <-> fumarate + L-arginine  (cytoplasm)
   Genes: YALI0D26367g
   KEGG R01086
   Note: Reaction included due to orthology and bidirectional BLAST with S. cerevisiae gene, added by getModelFromHomology

186. fumarase, cytoplasmic, EC 4.2.1.2
   fumarate + H2O <-> (S)-malate  (cytoplasm)
   Genes: YALI0C06776g
   Evidence: PMID 11585823, 20231875
   KEGG R01082
   Note: Reaction included due to orthology and bidirectional BLAST with S. cerevisiae gene, added by getModelFromHomology